Generated by homology with MetaCyc database (JunGeng/Microbiota-D3): methylaspartate cycle
Organism: Anaerostipes caccae L1-92
3 reactions and 4 genes.

1. fumarase;fumarate hydratase;fumarase C;fumarase A;fumarase B (FUMHYDR-RXN), EC 4.2.1.2
   (S)-malate ⇌ fumarate + H2O  (system)
   Genes: WP_006565395.1

2. citrate synthase (CITSYN-RXN), EC 2.3.3.16, 2.3.3.1
   acetyl-CoA + oxaloacetate + H2O → citrate + CoA + H+  (system)
   Genes: WP_006565642.1 or WP_006566591.1

3. isocitrate dehydrogenase;NADP-dependent isocitrate dehydrogenase;NADP+-dependent isocitrate dehydrogenase (ISOCITDEH-RXN), EC 1.1.1.42
   NADP+ + D-threo-isocitrate ⇌ 2-oxoglutarate + CO2 + NADPH  (system)
   Genes: WP_006565662.1

Genes: WP_006565395.1, WP_006565642.1, WP_006566591.1, WP_006565662.1